AGORA2 Escherichia coli cloneA i1: Ascorbate and aldarate metabolism
Organism: Escherichia coli cloneA i1
7 reactions and 12 genes.

- 2-Dehydro-3-deoxy-L-pentonate -> 2,5-Dioxopentanoate + H2O in the cytosol. 2-Dehydro-3-deoxy-L-arabinonate hydro-lyase (EC 4.2.1.43), encoded by I01_RS11630 or WP_000048190.1.
- D-Galactarate -> 5-Dehydro-4-deoxy-D-glucarate + H2O in the cytosol. galactarate dehydratase (EC 4.2.1.42), encoded by I01_RS06125 or (WP_001226621.1 or I01_RS03065 or I01_RS11690 or WP_000699419.1).
- 5-Dehydro-4-deoxy-D-glucarate -> 2-Hydroxy-3-oxopropanoate + Pyruvate in the cytosol. 5-dehydro-4-deoxyglucarate aldolase (EC 4.1.2.20), encoded by I01_RS06135.
- 2-Hydroxy-3-oxopropanoate + Pyruvate <-> 2-Dehydro-3-deoxy-D-glucarate in the cytosol. 2-dehydro-3-deoxyglucarate aldolase (EC 4.1.2.20), encoded by I01_RS06135.
- D-glucarate(2-) -> 5-Dehydro-4-deoxy-D-glucarate + H2O in the cytosol. glucarate dehydratase (EC 4.2.1.40), encoded by WP_000098250.1 or I01_RS08175 or WP_000211789.1.
- D-glucarate(2-) -> 2-Dehydro-3-deoxy-D-glucarate + H2O in the cytosol. D-glucarate hydro-lyase (EC 4.2.1.40), encoded by I01_RS08175 or WP_000211789.1 or WP_000098250.1.
- L-gulono-1,4-lactone + H2O <-> L-gulonate + H+ in the cytosol. L-Gulono-1,4-lactone lactonohydrolase, encoded by WP_000635525.1.